Glycolysis/gluconeogenesis in Salmonella enterica subsp enterica serovar Typhi str CR0044
Subsystem of AGORA2 Salmonella enterica subsp enterica serovar Typhi str CR0044, a genome-scale metabolic model of Salmonella enterica subsp enterica serovar Typhi str CR0044, version 2.01. It holds 38 reactions and 59 genes.

1. 6-phospho-beta-glucosidase, EC 3.2.1.86
   H2O + Salicin 6-phosphate -> 2-(Hydroxymethyl)phenol + D-Glucose 6-phosphate  (cytosol)
   Genes: WP_000078788.1 or WP_001230148.1 or Y3Y_RS0117510
   MetaNetX MNXR68225

2. alpha-D-Glucose 6-phosphate ketol-isomerase, EC 5.3.1.9
   D-Glucose 6-phosphate <-> beta-D-glucose 6-phosphate  (cytosol)
   Genes: Y3Y_RS0109945 or WP_000790033.1
   MetaNetX MNXR69084

3. beta-D-Glucose 6-phosphate ketol-isomerase, EC 5.3.1.9
   beta-D-glucose 6-phosphate <-> D-Fructose 6-phosphate  (cytosol)
   Genes: WP_000790033.1 or Y3Y_RS0109945
   MetaNetX MNXR82946

4. Phosphofructokinase, EC 2.7.1.11
   ATP + D-Fructose 6-phosphate -> ADP + D-Fructose 1,6-bisphosphate + H+  (cytosol)
   Genes: 1176488.3.1090_23.peg or 1176488.3.1812_22.peg
   MetaNetX MNXR102507

5. Fructose-Bisphosphate Aldolase, EC 4.1.2.13
   D-Fructose 1,6-bisphosphate <-> Dihydroxyacetone phosphate + Glyceraldehyde 3-phosphate  (cytosol)
   Genes: 1176488.3.1705_5.peg or 1176488.3.326_4.peg or 1176488.3.580_5.peg
   Rhea 14732; KEGG R01068; MetaNetX MNXR99459

6. Triose-Phosphate Isomerase, EC 5.3.1.1
   Dihydroxyacetone phosphate <-> Glyceraldehyde 3-phosphate  (cytosol)
   Genes: 1176488.3.1132_45.peg
   KEGG R01015; MetaNetX MNXR104918

7. Glyceraldehyde-3-Phosphate Dehydrogenase, EC 1.2.1.12, 1.2.1.59
   Glyceraldehyde 3-phosphate + NAD+ + phosphate <-> 3-Phospho-D-glyceroyl phosphate + H+ + NADH  (cytosol)
   Rhea 10303; KEGG R01061; MetaNetX MNXR100040

8. Acylphosphatase, EC 3.6.1.7
   3-Phospho-D-glyceroyl phosphate + H2O -> 3-Phospho-D-glycerate + H+ + phosphate  (cytosol)
   Genes: Y3Y_RS0117165
   KEGG R01515; MetaNetX MNXR95410

9. Phosphoglycerate Kinase, EC 2.7.2.3
   3-Phospho-D-glycerate + ATP <-> 3-Phospho-D-glyceroyl phosphate + ADP  (cytosol)
   Genes: 1176488.3.1706_30.peg
   Rhea 14804; KEGG R01512; MetaNetX MNXR102538

10. Diphosphoglyceromutase, EC 5.4.2.4
   3-Phospho-D-glyceroyl phosphate <-> 2,3-bisphosphonato-D-glycerate(5-) + H+  (cytosol)
   Genes: Y3Y_RS0109670 or WP_001103638.1
   MetaNetX MNXR97765

11. D-Glyceraldehyde-3-phosphate:NADP+ oxidoreductase(phosphorylating), EC 1.2.1.13, 1.2.1.59
   Glyceraldehyde 3-phosphate + NADP+ + phosphate <-> 3-Phospho-D-glyceroyl phosphate + H+ + NADPH  (cytosol)
   Genes: 1176488.3.4692_12.peg or 1176488.3.4693_12.peg
   MetaNetX MNXR50925

12. Phosphoglycerate Mutase, EC 5.4.2.1, 5.4.2.11, 5.4.2.12
   D-Glycerate 2-phosphate <-> 3-Phospho-D-glycerate  (cytosol)
   Genes: 1176488.3.3999_33.peg or 1176488.3.4637_33.peg
   Rhea 15904; KEGG R01518; MetaNetX MNXR102547

13. Fructose-Bisphosphatase, EC 3.1.3.11
   D-Fructose 1,6-bisphosphate + H2O -> D-Fructose 6-phosphate + phosphate  (cytosol)
   Genes: 1176488.3.1128_10.peg or 1176488.3.2192_8.peg
   MetaNetX MNXR99465

14. Glucose-6-Phosphate Isomerase, EC 5.3.1.9
   D-Glucose 6-phosphate <-> D-Fructose 6-phosphate  (cytosol)
   Genes: 1176488.3.2041_27.peg
   MetaNetX MNXR102535

15. Phosphoglucomutase, EC 5.4.2.2, 5.4.2.5, 5.4.2.8
   D-Glucose 1-phosphate <-> D-Glucose 6-phosphate  (cytosol)
   KEGG R08639; MetaNetX MNXR102548

16. Salicin 6 phosphate glucohydrolase, EC 3.2.1.86
   H2O + Salicin 6-phosphate -> 2-(Hydroxymethyl)phenol + beta-D-glucose 6-phosphate  (cytosol)
   Genes: (Y3Y_RS0117510 or WP_000078788.1 or WP_001230148.1) or (WP_000078788.1 or WP_001230148.1 or Y3Y_RS0117510)
   MetaNetX MNXR54928

17. Arbutin 6-phosphate glucohydrolase, EC 3.2.1.86
   Arbutin 6-phosphate + H2O -> D-Glucose 6-phosphate + Hydroquinone  (cytosol)
   Genes: Y3Y_RS0117510 or WP_000078788.1 or WP_001230148.1
   MetaNetX MNXR80352

18. Arbutin 6-phosphate glucohydrolase, EC 3.2.1.86
   Arbutin 6-phosphate + H2O -> beta-D-glucose 6-phosphate + Hydroquinone  (cytosol)
   Genes: (Y3Y_RS0117510 or WP_001230148.1 or WP_000078788.1) or (WP_001230148.1 or WP_000078788.1 or Y3Y_RS0117510)
   MetaNetX MNXR79708

19. alcohol dehydrogenase (ethanol), EC 1.1.1.1, 1.1.1.71
   Ethanol + NAD+ <-> Acetaldehyde + H+ + NADH  (cytosol)
   Genes: (WP_000787713.1 or Y3Y_RS0106270 or Y3Y_RS0114175 or WP_000864933.1) or (Y3Y_RS0106270 or WP_000787713.1 or WP_000864933.1 or Y3Y_RS0114175)
   Rhea 25293; KEGG R00754; MetaNetX MNXR95725

20. Aldehyde Dehydrogenase (Acetaldehyde, NAD), EC 1.2.1.3, 1.2.1.5
   Acetaldehyde + H2O + NAD+ -> Acetate + 2 H+ + NADH  (cytosol)
   Genes: WP_001075647.1 or WP_000153505.1 or Y3Y_RS0111850 or WP_001097666.1 or WP_000183998.1
   Rhea 25297; KEGG R00710; MetaNetX MNXR95749

21. Acetyl Coenzyme A Synthetase, EC 6.2.1.1
   Acetate + ATP + CoA -> Acetyl-CoA + AMP + Diphosphate  (cytosol)
   Genes: WP_000083869.1 or Y3Y_RS0116965
   Rhea 23179; KEGG R00235; MetaNetX MNXR95413

22. pyruvate dehydrogenase (dihydrolipoamide) reversible, EC 2.3.1.12
   S-Acetyldihydrolipoamide + CoA <-> Acetyl-CoA + dihydrolipoamide  (cytosol)
   Genes: Y3Y_RS0106685
   MetaNetX MNXR55828

23. pyruvate dehydrogenase (dihydrolipoamide dehydrogenase), EC 1.8.1.4
   dihydrolipoamide + NAD+ -> H+ + lipoamide + NADH  (cytosol)
   Genes: Y3Y_RS0107800 or WP_000972981.1
   MetaNetX MNXR55548

24. Thiamin diphosphate carboxylase
   Acetaldehyde + Thiamine diphosphate <-> Hydroxy ethyl Thiamin diphosphate  (cytosol)
   Genes: Y3Y_RS0118735 or Y3Y_RS0118735
   MetaNetX MNXR73687

25. aldehyde dehydrogenase D glyceraldehyde NAD
   D-Glyceraldehyde + H2O + NAD+ -> D-glycerate + 2 H+ + NADH  (cytosol)
   Genes: WP_000153505.1 or WP_001075647.1 or Y3Y_RS0111850 or WP_001097666.1 or WP_000183998.1

26. 6-phospho-beta-glucosidase, EC 3.2.1.86
   6-Phospho-beta-D-glucosyl-(1,4)-D-glucose + H2O -> D-Glucose 6-phosphate + D-glucose  (cytosol)
   Genes: (Y3Y_RS0117510 or WP_001230148.1 or WP_000078788.1) or (WP_001230148.1 or WP_000078788.1 or Y3Y_RS0117510)
   MetaNetX MNXR93692

27. aldose 1-epimerase (glucose), reversible, EC 5.1.3.3
   beta D-glucose <-> D-glucose  (cytosol)
   Genes: Y3Y_RS0119835 or Y3Y_RS0119850
   MetaNetX MNXR93728

28. Hexokinase (D-Glucose:ATP), EC 2.7.1.1, 2.7.1.2
   ATP + D-glucose -> ADP + D-Glucose 6-phosphate + H+  (cytosol)
   Genes: Y3Y_RS0118725 or WP_000170371.1
   Rhea 17828; KEGG R00299; MetaNetX MNXR100612

29. Enolase, EC 4.2.1.11
   D-Glycerate 2-phosphate <-> H2O + Phosphoenolpyruvate  (cytosol)
   Genes: 1176488.3.2643_3.peg
   Rhea 10167; KEGG R00658; MetaNetX MNXR97932

30. Pyruvate Kinase, EC 2.7.1.40
   ADP + H+ + Phosphoenolpyruvate -> ATP + Pyruvate  (cytosol)
   Genes: 1176488.3.1048_36.peg or 1176488.3.233_36.peg
   Rhea 18160; KEGG R00200; MetaNetX MNXR103371

31. L-Lactate Dehydrogenase, EC 1.1.1.27
   L-lactate + NAD+ <-> H+ + NADH + Pyruvate  (cytosol)
   Genes: Y3Y_RS0100590 or Y3Y_RS0100590
   Rhea 23447; KEGG R00703; MetaNetX MNXR101040

32. phosphoenolpyruvate synthase, EC 2.7.9.2
   ATP + H2O + Pyruvate -> AMP + 2 H+ + Phosphoenolpyruvate + phosphate  (cytosol)
   Genes: Y3Y_RS0105215 or WP_000069332.1
   MetaNetX MNXR4414

33. fructose-1-phosphate kinase, EC 2.7.1.56
   ATP + D-Fructose 1-phosphate -> ADP + D-Fructose 1,6-bisphosphate + H+  (cytosol)
   Genes: (unknown gene and (WP_000091249.1 or WP_001763021.1 or Y3Y_RS0120305)) or (WP_001049362.1 or Y3Y_RS0119840)
   MetaNetX MNXR2301

34. Glucose-1-phosphatase, irreversible
   D-Glucose 1-phosphate + H2O -> D-glucose + phosphate  (cytosol)
   Genes: Y3Y_RS0101705 or WP_000965695.1

35. glucose-1-phosphate adenylyltransferase, EC 2.7.7.27
   ATP + D-Glucose 1-phosphate + H+ -> ADP alpha-D-glucoside(2-) + Diphosphate  (cytosol)
   Genes: (Y3Y_RS0118250 or WP_000253993.1) and unknown gene
   MetaNetX MNXR33815

36. ATPD-glucose 6-phosphotransferase, EC 2.7.1.1
   ATP + beta D-glucose -> ADP + beta-D-glucose 6-phosphate + H+  (cytosol)
   Genes: Y3Y_RS0118725 or WP_000170371.1
   MetaNetX MNXR5673

37. 3-Phospho-D-erythronate hydro-lyase
   3-Phospho-D-erythronate <-> H2O + Phosphoenol-4-deoxy-3-tetrulosonate  (cytosol)
   Genes: WP_001255562.1 or Y3Y_RS0112405

38. Phosphofructokinase, EC 2.7.1.11
   ATP + D-Tagatose 6-phosphate -> ADP + H+ + D-Tagatose 1,6-biphosphate  (cytosol)
   Genes: ((WP_001763021.1 or WP_000091249.1 or Y3Y_RS0120305) and unknown gene) or Y3Y_RS0108845 or (WP_001049362.1 or Y3Y_RS0119840)
   MetaNetX MNXR4173

Genes: WP_000078788.1, WP_001230148.1, Y3Y_RS0117510, WP_000083869.1, Y3Y_RS0116965, Y3Y_RS0117165, WP_000787713.1, Y3Y_RS0106270, Y3Y_RS0114175, WP_000864933.1, WP_001075647.1, WP_000153505.1, Y3Y_RS0111850, WP_001097666.1, WP_000183998.1, Y3Y_RS0109670, WP_001103638.1, 1176488.3.2643_3.peg, 1176488.3.1705_5.peg, 1176488.3.326_4.peg, 1176488.3.580_5.peg, 1176488.3.1128_10.peg, 1176488.3.2192_8.peg, WP_000091249.1, WP_001763021.1, Y3Y_RS0120305, WP_001049362.1, Y3Y_RS0119840, Y3Y_RS0101705, WP_000965695.1, Y3Y_RS0109945, WP_000790033.1, Y3Y_RS0119835, Y3Y_RS0119850, 1176488.3.4692_12.peg, 1176488.3.4693_12.peg, Y3Y_RS0118250, WP_000253993.1, Y3Y_RS0118725, WP_000170371.1, Y3Y_RS0100590, Y3Y_RS0106685, Y3Y_RS0107800, WP_000972981.1, WP_001255562.1, Y3Y_RS0112405, 1176488.3.1090_23.peg, 1176488.3.1812_22.peg, Y3Y_RS0108845, 1176488.3.2041_27.peg, 1176488.3.1706_30.peg, 1176488.3.3999_33.peg, 1176488.3.4637_33.peg, Y3Y_RS0105215, WP_000069332.1, 1176488.3.1048_36.peg, 1176488.3.233_36.peg, Y3Y_RS0118735, 1176488.3.1132_45.peg